A KEGG organism pathway
Organism: Cellulomonas sp. C5510 (Prokaryotes > Bacteria > Actinomycetota > Cellulomonas)
Projected from a reference pathway through KEGG orthologs, so not all of it need apply to this organism.

Reaction sequence 1 (genes listed for only part of it):
Step 1: L-Aspartate => 4-Phospho-L-aspartate. ATP + L-Aspartate <=> ADP + 4-Phospho-L-aspartate (R00480, EC 2.7.2.4). Catalysed by aspartate kinase: K5O09_01040.
Step 2: 4-Phospho-L-aspartate => L-Aspartate 4-semialdehyde. L-Aspartate 4-semialdehyde + Orthophosphate + NADP+ <=> 4-Phospho-L-aspartate + NADPH + H+ (R02291, EC 1.2.1.11). Catalysed by aspartate-semialdehyde dehydrogenase: K5O09_01045.
Step 3: L-Aspartate 4-semialdehyde <=> L-Homoserine. L-Homoserine + NAD+ <=> L-Aspartate 4-semialdehyde + NADH + H+ (R01773, EC 1.1.1.3). Catalysed by homoserine dehydrogenase: K5O09_04850. Alternatively: L-Homoserine + NADP+ <=> L-Aspartate 4-semialdehyde + NADPH + H+ (R01775, EC 1.1.1.3). Catalysed by homoserine dehydrogenase: K5O09_04850.
Step 4: L-Homoserine <=> O-Succinyl-L-homoserine. Succinyl-CoA + L-Homoserine <=> CoA + O-Succinyl-L-homoserine (R01777, EC 2.3.1.46). Catalysed by homoserine O-acetyltransferase/O-succinyltransferase: K5O09_02235.
Step 5: O-Succinyl-L-homoserine => L-Cystathionine. O-Succinyl-L-homoserine + L-Cysteine <=> L-Cystathionine + Succinate (R03260, EC 2.5.1.48). Catalysed by cystathionine gamma-synthase: K5O09_04110, K5O09_05645.
Step 6: From the product of step 3: L-Homoserine => O-Phospho-L-homoserine. ATP + L-Homoserine <=> ADP + O-Phospho-L-homoserine (R01771, EC 2.7.1.39). Catalysed by homoserine kinase: thrB (K5O09_04860).
Step 7: O-Phospho-L-homoserine => L-Cystathionine. Reaction R13363. No gene is listed for this step.
Step 8: L-Cystathionine => L-Homocysteine. L-Cystathionine + H2O <=> L-Homocysteine + Ammonia + Pyruvate (R01286, EC 4.4.1.13). Catalysed by cysteine-S-conjugate beta-lyase: K5O09_14305.
Step 9: L-Homocysteine => L-Methionine. 5-Methyltetrahydropteroyltri-L-glutamate + L-Homocysteine <=> Tetrahydropteroyltri-L-glutamate + L-Methionine (R04405, EC 2.1.1.14). Catalysed by 5-methyltetrahydropteroyltriglutamate--homocysteine methyltransferase: metE (K5O09_00365).

Reaction sequence 2:
Step 1: L-Serine <=> O-Acetyl-L-serine. L-Serine + Acetyl-CoA <=> O-Acetyl-L-serine + CoA (R00586, EC 2.3.1.30). Catalysed by serine O-acetyltransferase: cysE (K5O09_06520).
Step 2: O-Acetyl-L-serine + Hydrogen sulfide => L-Cysteine. O-Acetyl-L-serine + Hydrogen sulfide <=> L-Cysteine + Acetate (R00897, EC 2.5.1.47). Catalysed by cysteine synthase: cysK (K5O09_06525).

Reaction sequence 3 (genes listed for only part of it):
Step 1: L-Methionine => S-Adenosyl-L-methionine. Orthophosphate + Diphosphate + S-Adenosyl-L-methionine <=> ATP + L-Methionine + H2O (R00177, EC 2.5.1.6). Catalysed by S-adenosylmethionine synthetase: metK (K5O09_10015).
Step 2: S-Adenosyl-L-methionine => S-Adenosyl-L-homocysteine. Reaction R10404. No gene is listed for this step.
Step 3: S-Adenosyl-L-homocysteine => S-Ribosyl-L-homocysteine. S-Adenosyl-L-homocysteine + H2O <=> S-Ribosyl-L-homocysteine + Adenine (R00194, EC 3.2.2.9). Catalysed by adenosylhomocysteine nucleosidase: mtnN (K5O09_12375).
Step 4: S-Ribosyl-L-homocysteine => L-Homocysteine. S-Ribosyl-L-homocysteine <=> (S)-4,5-Dihydroxypentane-2,3-dione + L-Homocysteine (R01291, EC 4.4.1.21). Catalysed by S-ribosylhomocysteine lyase: K5O09_12370.
Step 5: L-Homocysteine => L-Cystathionine. Reaction R10305. No gene is listed for this step.
Step 6: L-Cystathionine <=> L-Cysteine. Reaction R01001. No gene is listed for this step.

Further reactions:
- 5'-Methylthioadenosine => 5-Methylthio-D-ribose. 5'-Methylthioadenosine + H2O <=> Adenine + 5-Methylthio-D-ribose (R01401, EC 3.2.2.9). Catalysed by adenosylhomocysteine nucleosidase: mtnN.
- 5'-Methylthioadenosine => S-Methyl-5-thio-D-ribose 1-phosphate. 5'-Methylthioadenosine + Orthophosphate <=> Adenine + S-Methyl-5-thio-D-ribose 1-phosphate (R01402, EC 2.4.2.28). Catalysed by purine-nucleoside/S-methyl-5'-thioadenosine phosphorylase / adenosine deaminase: pgeF (K5O09_11345).
- L-Serine + L-Homocysteine => L-Cystathionine. L-Serine + L-Homocysteine <=> L-Cystathionine + H2O (R01290, EC 4.2.1.22). Catalysed by cystathionine beta-synthase: K5O09_04070.
- Methanethiol => L-Methionine. O-Acetyl-L-homoserine + Methanethiol <=> L-Methionine + Acetate (R00651, EC 2.5.1.49). Catalysed by O-acetylhomoserine (thiol)-lyase: K5O09_02240, K5O09_06470.
- L-Homoserine => O-Acetyl-L-homoserine. Acetyl-CoA + L-Homoserine <=> CoA + O-Acetyl-L-homoserine (R01776, EC 2.3.1.31). Catalysed by homoserine O-acetyltransferase/O-succinyltransferase: K5O09_02235.
- O-Acetyl-L-homoserine => L-Homocysteine. O-Acetyl-L-homoserine + Hydrogen sulfide <=> L-Homocysteine + Acetate (R01287, EC 2.5.1.49). Catalysed by O-acetylhomoserine (thiol)-lyase: K5O09_02240, K5O09_06470.
- O-Acetyl-L-homoserine => L-Homocysteine. O-Acetyl-L-homoserine + Thiosulfate + Thioredoxin + H+ <=> L-Homocysteine + Sulfite + Thioredoxin disulfide + Acetate (R02026). Catalysed by cystathionine gamma-synthase: K5O09_04110, K5O09_05645; O-acetylhomoserine (thiol)-lyase: K5O09_02240, K5O09_06470.
- O-Acetyl-L-homoserine => L-Cystathionine. O-Acetyl-L-homoserine + L-Cysteine <=> L-Cystathionine + Acetate (R03217, EC 2.5.1.48). Catalysed by cystathionine gamma-synthase: K5O09_04110, K5O09_05645.
- O-Succinyl-L-homoserine => 2-Oxobutanoate. O-Succinyl-L-homoserine + H2O <=> 2-Oxobutanoate + Succinate + Ammonia (R00999, EC 2.5.1.48). Catalysed by cystathionine gamma-synthase: K5O09_04110, K5O09_05645.
- 2-Oxobutanoate <=> (S)-2-Aminobutanoate. (S)-2-Aminobutanoate + 2-Oxoglutarate <=> 2-Oxobutanoate + L-Glutamate (R10991, EC 2.6.1.42). Catalysed by branched-chain amino acid aminotransferase: K5O09_05255, K5O09_09550, K5O09_10380.
- O-Succinyl-L-homoserine => L-Homocysteine. O-Succinyl-L-homoserine + Hydrogen sulfide <=> L-Homocysteine + Succinate (R01288, EC 2.5.1.48, 2.5.1.-). Catalysed by cystathionine gamma-synthase: K5O09_04110, K5O09_05645; O-succinylhomoserine sulfhydrylase: K5O09_15980.
- L-Cysteine <=> Pyruvate. L-Cysteine + H2O <=> Hydrogen sulfide + Pyruvate + Ammonia (R00782, EC 4.4.1.13). Catalysed by cysteine-S-conjugate beta-lyase: K5O09_14305.
- 3-Sulfino-L-alanine => 3-Sulfinylpyruvate. 3-Sulfino-L-alanine + 2-Oxoglutarate <=> 3-Sulfinylpyruvate + L-Glutamate (R02619, EC 2.6.1.1). Catalysed by aspartate aminotransferase: K5O09_01195, K5O09_02170.
- Mercaptopyruvate => 3-Mercaptolactate. 3-Mercaptolactate + NAD+ <=> Mercaptopyruvate + NADH + H+ (R03104, EC 1.1.1.27). Catalysed by L-lactate dehydrogenase: K5O09_11510.
- Mercaptopyruvate => Pyruvate. Mercaptopyruvate + Thioredoxin <=> Hydrogen sulfide + Pyruvate + Thioredoxin disulfide (R03105, EC 2.8.1.2). Catalysed by thiosulfate/3-mercaptopyruvate sulfurtransferase: K5O09_15115.
- L-Cysteine <=> Mercaptopyruvate. L-Cysteine + 2-Oxoglutarate <=> Mercaptopyruvate + Glutamate (R00896, EC 2.6.1.1). Catalysed by aspartate aminotransferase: K5O09_01195, K5O09_02170.
- L-Cysteate <=> 3-Sulfopyruvate. L-Cysteate + 2-Oxoglutarate <=> 3-Sulfopyruvate + L-Glutamate (R02433, EC 2.6.1.1). Catalysed by aspartate aminotransferase: K5O09_01195, K5O09_02170.
- L-Cystine => Thiocysteine. L-Cystine + H2O <=> Pyruvate + Ammonia + Thiocysteine (R02408, EC 4.4.1.13). Catalysed by cysteine-S-conjugate beta-lyase: K5O09_14305.
- L-Serine => Dehydroalanine. L-Serine <=> Dehydroalanine + H2O (R00590, EC 4.3.1.17). Catalysed by L-serine dehydratase: K5O09_16845.
- O-Phospho-L-serine <=> 3-Phosphonooxypyruvate. O-Phospho-L-serine + 2-Oxoglutarate <=> 3-Phosphonooxypyruvate + L-Glutamate (R04173, EC 2.6.1.52). Catalysed by phosphoserine aminotransferase: serC (K5O09_02960).
- 3-Phosphonooxypyruvate <=> 3-Phospho-D-glycerate. 3-Phospho-D-glycerate + NAD+ <=> 3-Phosphonooxypyruvate + NADH + H+ (R01513, EC 1.1.1.95). Catalysed by D-3-phosphoglycerate dehydrogenase / 2-oxoglutarate reductase: serA (K5O09_11465).
- O-Phospho-L-serine => L-Cysteine. O-Phospho-L-serine + Hydrogen sulfide <=> L-Cysteine + Orthophosphate (R07274, EC 2.5.1.47). Catalysed by cysteine synthase: cysK.

The pathway described above: Cysteine and methionine metabolism - Cellulomonas sp. C5510
KEGG pathway celc00270
Class: Metabolism > Amino acid metabolism

Cysteine and methionine are sulfur-containing amino acids. Cysteine is synthesized from serine through different pathways in different organism groups. In bacteria and plants, cysteine is converted from serine (via acetylserine) by transfer of hydrogen sulfide. In animals, methionine-derived homocysteine is used as sulfur source and its condensation product with serine (cystathionine) is converted to cysteine. Cysteine is metabolized to pyruvate in multiple routes. Methionine is an essential amino acid, which animals cannot synthesize. In bacteria and plants, methionine is synthesized from aspartate. S-Adenosylmethionine (SAM), synthesized from methionine and ATP, is a methyl group donor in many important transfer reactions including DNA methylation for regulation of gene expression. SAM may also be used to regenerate methionine in the methionine salvage pathway.

Modules complete in this genome:
- Cysteine biosynthesis, serine => cysteine (M00021)
- Methionine biosynthesis, aspartate => homoserine => methionine (M00017)
